Glycolysis/gluconeogenesis in Mus musculus
Subsystem of ftinit_iMiceBrain_prerefined (BaloniLab/iMiceBrain), a genome-scale metabolic model of Mus musculus. It holds 37 reactions and 66 genes.

1. Alcohol dehydrogenase (ethanol) (ALCD2x), EC 1.1.1.1, 1.1.1.71
   NAD+ + Ethanol => H+ + NADH + Acetaldehyde  (cytoplasm)
   Genes: Adh1 or Adhfe1 or Adh4 or Adh6b or Ptgr3 or Adh5 or Adh7

2. Aldehyde dehydrogenase (acetaldehyde, NADP) (ALDD2y), EC 1.2.1.-, 1.2.1.4, 1.2.1.5
   H2O + NADP+ + Acetaldehyde => 2 H+ + NADPH + Acetate  (cytoplasm)
   Genes: Aldh9a1 or Aldh3b1 or Aldh3a1 or Aldh1a2 or Aldh3b3 or Aldh3b2 or Aldh3a2 or Aldh1b1

3. Acetyl-CoA synthetase (ACS), EC 6.2.1.1
   ATP + CoA + Acetate => Acetyl Coenzyme A + AMP + Diphosphate  (cytoplasm)
   Genes: Aacs or Acss2

4. Aldehyde dehydrogenase (acetaldehyde, NAD) (ALDD2x), EC 1.2.1.3, 1.2.1.5
   H2O + NAD+ + Acetaldehyde => 2 H+ + NADH + Acetate  (cytoplasm)
   Genes: Aldh3a1 or Aldh7a1 or Aldh1a2 or Aldh3a2 or Aldh3b3 or Aldh3b2 or Aldh3b1 or Aldh1a1 or Aldh9a1 or Aldh1a3 or Aldh1b1

5. Alcohol dehydrogenase (ethanol, NADP) (ALCD2y), EC 1.1.1.1, 1.1.1.184, 1.1.1.2
   NADP+ + Ethanol => H+ + NADPH + Acetaldehyde  (cytoplasm)
   Genes: Akr1a1

6. Aldehyde dehydrogenase  acetylaldehyde  NAD   mitochondrial (ALDD2xm), EC 1.2.1.3, 1.2.1.5
   H2O + NAD+ + Acetaldehyde => 2 H+ + NADH + Acetate  (mitochondrion)
   Genes: Aldh1b1 or Aldh2

7. Acetyl CoA synthetase (ACSm), EC 6.2.1.1
   CoA + ATP + Acetate => Acetyl Coenzyme A + AMP + Diphosphate  (mitochondrion)
   Genes: Acss1

8. Ethanol monooxygenase (ETOHMO)
   Oxygen + H+ + NADPH + Ethanol => 2 H2O + NADP+ + Acetaldehyde  (cytoplasm)
   Genes: Cyp2e1

9. Phosphoenolpyruvate carboxykinase (GTP) (PEPCKm), EC 4.1.1.32
   GTP + Oxaloacetate => CO2 + GDP + Phosphoenolpyruvate  (mitochondrion)
   Genes: Pck2 or Pck1

10. (S)-Lactate:NAD+ oxidoreductase Glycolysis / Gluconeogenesis / Pyruvate metabolism EC:1.1.1.27 (r0173)
   NAD+ + (S)-Lactate <=> H+ + NADH + Pyruvate  (peroxisome)
   Genes: Ldhb or Ldha or Ldhc

11. Glycolysis / Glyconeogenesis EC:2.7.1.1 (r0354)
   Iinosine-5'-Triphosphate + D-Glucose => H+ + Inosine-5'-Diphosphate + D-Glucose 6-Phosphate  (cytoplasm)
   Genes: Gck or Hk1 or Hk2 or Hk3

12. Glucose-6-phosphate isomerase (PGI), EC 5.3.1.9
   D-Glucose 6-Phosphate <=> D-Fructose 6-Phosphate  (cytoplasm)
   Genes: Gpi1

13. Phosphofructokinase (PFK), EC 2.7.1.11
   ATP + D-Fructose 6-Phosphate => ADP + H+ + D-Fructose 1,6-Bisphosphate  (cytoplasm)
   Genes: Pfkp or Pfkl or (Pfkp and Pfkl) or (Pfkp and Pfkm) or Pfkm or (Pfkl and Pfkm) or (Pfkm and Pfkl)

14. Fructose-bisphosphate aldolase (FBA), EC 4.1.2.13
   D-Fructose 1,6-Bisphosphate <=> Glyceraldehyde 3-Phosphate + Dihydroxyacetone Phosphate  (cytoplasm)
   Genes: Aldoa or Aldoc or Aldob

15. Triose-phosphate isomerase (TPI), EC 5.3.1.1
   Dihydroxyacetone Phosphate <=> Glyceraldehyde 3-Phosphate  (cytoplasm)
   Genes: Tpi1

16. Glyceraldehyde-3-phosphate dehydrogenase (GAPD), EC 1.2.1.12, 1.2.1.59
   Orthophosphate + NAD+ + Glyceraldehyde 3-Phosphate <=> H+ + NADH + 3-Phospho-D-Glyceroyl Phosphate  (cytoplasm)
   Genes: Gapdh or Gapdh-ps15 or Gapdhs

17. Diphosphoglyceromutase (DPGM), EC 5.4.2.4
   3-Phospho-D-Glyceroyl Phosphate <=> H+ + 2,3-Bisphosphonato-D-Glycerate  (cytoplasm)
   Genes: Bpgm or Pgam1 or Pgam2

18. Diphosphoglycerate phosphatase (DPGase)
   H2O + 2,3-Bisphosphonato-D-Glycerate => Orthophosphate + 3-Phospho-D-Glycerate  (cytoplasm)
   Genes: Bpgm or Pgam1 or Pgam2

19. Phosphoglycerate kinase (PGK), EC 2.7.2.3
   ATP + 3-Phospho-D-Glycerate <=> ADP + 3-Phospho-D-Glyceroyl Phosphate  (cytoplasm)
   Genes: Pgk1 or Mia3 or Pgk2

20. Phosphoglycerate mutase (PGM), EC 5.4.2.1, 5.4.2.11, 5.4.2.12
   2-Phospho-D-Glycerate <=> 3-Phospho-D-Glycerate  (cytoplasm)
   Genes: Bpgm or Pgam1 or Pgam2

21. Fructose-bisphosphatase (FBP), EC 3.1.3.11
   H2O + D-Fructose 1,6-Bisphosphate => Orthophosphate + D-Fructose 6-Phosphate  (cytoplasm)
   Genes: Fbp1 or Fbp2

22. Beta-D-Glucose 6-Phosphate Ketol-Isomerase (HMR_7749)
   Beta-D-Glucose-6-Phosphate <=> D-Fructose 6-Phosphate  (cytoplasm)
   Genes: Gpi1

23. Phosphoglucomutase (PGMT), EC 5.4.2.2, 5.4.2.5, 5.4.2.8
   D-Glucose 1-Phosphate <=> D-Glucose 6-Phosphate  (cytoplasm)
   Genes: Pgm1 or Pgm2

24. Alpha-D-Glucose 6-Phosphate Ketol-Isomerase (HMR_7748)
   Beta-D-Glucose-6-Phosphate <=> D-Glucose 6-Phosphate  (cytoplasm)
   Genes: Gpi1

25. Enolase (ENO), EC 4.2.1.11
   2-Phospho-D-Glycerate <=> H2O + Phosphoenolpyruvate  (cytoplasm)
   Genes: Eno1b or Eno1 or Eno3 or Eno2

26. Pyruvate kinase(3) (PYK3), EC 2.7.1.40
   H+ + Phosphoenolpyruvate + GDP => Pyruvate + GTP  (cytoplasm)
   Genes: Pklr

27. Phosphoenolpyruvate carboxykinase (GTP) (PEPCK_re), EC 4.1.1.32
   Oxaloacetate + GTP => CO2 + Phosphoenolpyruvate + GDP  (cytoplasm)
   Genes: Pck1

28. Pyruvate kinase(4) (PYK4), EC 2.7.1.40
   H+ + Phosphoenolpyruvate + Cytidine-5'-DIphosphate => Pyruvate + Cytidine-5'-Triphosphate  (cytoplasm)
   Genes: Pklr

29. L-lactate dehydrogenase (LDH_L), EC 1.1.1.27
   NAD+ + (S)-Lactate <=> H+ + Pyruvate + NADH  (cytoplasm)
   Genes: (Ldhb and Ldha) or Ldhal6b or Ldha or Ldhb or Ldhc or Uevld

30. Pyruvate kinase(2) (PYK2), EC 2.7.1.40
   H+ + Uridine Diphosphate + Phosphoenolpyruvate => Pyruvate + Uridine-5'-TrIphosphate  (cytoplasm)
   Genes: Pklr

31. DATP:pyruvate O2-phosphotransferase Purine metabolism EC:2.7.1.40 (r0280)
   H+ + Phosphoenolpyruvate + Deoxyadenosine Diphosphate => Pyruvate + Deoxyadenosine Triphosphate  (cytoplasm)
   Genes: Pklr

32. Glycolysis / Glyconeogenesis EC:2.7.1.1 (r0355), EC 2.7.1.2
   Deoxyadenosine Triphosphate + D-Glucose => H+ + Deoxyadenosine Diphosphate + D-Glucose 6-Phosphate  (cytoplasm)
   Genes: Gck or Hk1 or Hk2 or Hk3

33. DGTP:pyruvate 2-O-phosphotransferase, cytosol (AGPOP), EC 2.7.1.40
   H+ + Phosphoenolpyruvate + Deoxyguanosine-5'-Diphosphate => Pyruvate + Deoxyguanosine-5'-Triphosphate  (cytoplasm)
   Genes: Pklr

34. Pyruvate kinase (PYK), EC 2.7.1.40
   ADP + H+ + Phosphoenolpyruvate => ATP + Pyruvate  (cytoplasm)
   Genes: Pkm or Pklr

35. Hexokinase (D-glucose:ATP) (HEX1), EC 2.7.1.1, 2.7.1.2
   ATP + D-Glucose => ADP + H+ + D-Glucose 6-Phosphate  (cytoplasm)
   Genes: Hk1 or Hkdc1 or Gck or Hk2 or Hk3

36. Carbamoyl phosphate phosphotransferase, endoplasmic reticulum (CBPPer)
   H+ + Carbamoyl Phosphate + D-Glucose => CO2 + D-Glucose 6-Phosphate + Ammonium  (endoplasmic_reticulum)
   Genes: G6pc1 or G6pc2 or G6pc3

37. Glucose-6-phosphate phosphatase, edoplasmic reticular (G6PPer), EC 3.1.3.58, 3.1.3.9
   H2O + D-Glucose 6-Phosphate => D-Glucose + Orthophosphate  (endoplasmic_reticulum)
   Genes: G6pc2 or G6pc1 or G6pc3